One subsystem of Gut microbiome atlas model msp_0785, a genome-scale metabolic model of Collinsella tanakaei (metagenomic species pangenome msp_0785): 4 reactions.
The model file names no subsystems; reactions are grouped by the subsystem or pathway that their identifiers have in BiGG, VMH, KEGG or MetaCyc, so a group may be only a fragment of its pathway.

reaction | equation | compartment | EC | gene rule | PMID
3'-Phospho-5'-adenylyl sulfate 3'(2')-phosphohydrolase | H2O + 3-phosphoadenylylsulfate -> Phosphate + H+ + APS | cytosol | 3.1.3.7 | - | -
Sulfur:oxygen oxidoreductase | H2O + O2 + S -> H+ + Sulfite | cytosol | 1.13.11.18 | - | -
Sulfite:oxygen oxidoreductase | H2O + O2 + Sulfite -> H2O2 + Sulfate + H+ | cytosol | 1.8.3.1 | - | -
hydrogen-sulfide:NADP+ oxidoreductase | 3 NADPH + 4 H+ + Sulfite -> 3 H2O + 3 NADP + H2S | cytosol | 1.8.1.2, 1.8.2.2 | - | -

Subsystem: Sulfur metabolism